One subsystem of AAA278I18 (joshamilton/Hamilton_acI_2017), a genome-scale metabolic model of an organism or community that the file does not name: 9 reactions and 9 genes.
The model file names no subsystems; reactions are grouped by the subsystem or pathway that their identifiers have in BiGG, VMH, KEGG or MetaCyc, so a group may be only a fragment of its pathway.

1. ATP:D-ribose 5-phosphotransferase, EC 2.7.1.15
   D-Ribose ⇌ ribose-5-phosphate  (cytosol)
   Genes: AAA278I18_CDS_1441

2. Sedoheptulose-7-phosphate:D-glyceraldehyde-3-phosphate, EC 2.2.1.1
   Glyceraldehyde3-phosphate + Sedoheptulose7-phosphate ⇌ ribose-5-phosphate + D-Xylulose5-phosphate  (cytosol)
   Genes: AAA278I18_CDS_1915 or AAA278I18_CDS_1781

3. D-Ribose-5-phosphate ketol-isomerase, EC 5.3.1.6
   ribose-5-phosphate ⇌ D-Ribulose5-phosphate  (cytosol)
   Genes: AAA278I18_CDS_1793

4. D-Ribulose-5-phosphate 3-epimerase, EC 5.1.3.1
   D-Ribulose5-phosphate ⇌ D-Xylulose5-phosphate  (cytosol)
   Genes: AAA278I18_CDS_1093

5. Deoxyribokinase, EC 2.7.1.15
   deoxyribose-5-phosphate ⇌ Thyminose  (cytosol)
   Genes: AAA278I18_CDS_1441

6. ATP:2-dehydro-3-deoxy-D-gluconate 6-phosphotransferase, EC 2.7.1.178, 2.7.1.45
   2-keto-3-deoxygluconate ⇌ 2-Keto-3-deoxy-6-phosphogluconate  (cytosol)
   Genes: AAA278I18_CDS_1254

7. 2-dehydro-3-deoxy-D-gluconate-6-phosphate, EC 4.1.2.-, 4.1.2.14
   2-Keto-3-deoxy-6-phosphogluconate ⇌ Pyruvate + Glyceraldehyde3-phosphate  (cytosol)
   Genes: AAA278I18_CDS_1253 and AAA278I18_CDS_1253

8. Sedoheptulose-7-phosphate:D-glyceraldehyde-3-phosphate, EC 2.2.1.2
   Glyceraldehyde3-phosphate + Sedoheptulose7-phosphate ⇌ D-fructose-6-phosphate + D-Erythrose4-phosphate  (cytosol)
   Genes: AAA278I18_CDS_1780

9. 2-Deoxy-D-ribose-5-phosphate acetaldehyde-lyase, EC 4.1.2.4
   deoxyribose-5-phosphate ⇌ Acetaldehyde + Glyceraldehyde3-phosphate  (cytosol)
   Genes: AAA278I18_CDS_1815

Genes: AAA278I18_CDS_1915, AAA278I18_CDS_1781, AAA278I18_CDS_1780, AAA278I18_CDS_1093, AAA278I18_CDS_1441, AAA278I18_CDS_1253, AAA278I18_CDS_1254, AAA278I18_CDS_1793, AAA278I18_CDS_1815

Subsystem: Pentose phosphate pathway